One subsystem of S. cerevisiae iND750 (Midnighter/pyorganism), a genome-scale metabolic model of Saccharomyces cerevisiae S288C: 63 reactions and 21 genes.

1. acetyl-CoA C-acetyltransferase, EC 2.3.1.9
   2 Acetyl-CoA => Acetoacetyl-CoA + Coenzyme A  (cytosol)
   Genes: ERG10 [YPL028W]

2. acetyl-CoA C-acetyltransferase, mitochondrial, EC 2.3.1.9
   2 Acetyl-CoA => Acetoacetyl-CoA + Coenzyme A  (mitochondria)
   Genes: ERG10 [YPL028W]

3. acetyl-CoA carboxylase, reversible reaction, EC 6.4.1.2
   Acetyl-CoA + ATP + Bicarbonate <=> ADP + H+ + Malonyl-CoA + Phosphate  (cytosol)
   Genes: ACC1 [YNR016C]

4. fatty acid synthase (n-C10:0), EC 2.3.1.85
   3 H+ + Malonyl-CoA + 2 Nicotinamide adenine dinucleotide phosphate - reduced + octanoate (n-C8:0) => CO2 + Coenzyme A + Decanoate (n-C10:0) + H2O + 2 Nicotinamide adenine dinucleotide phosphate  (cytosol)
   Genes: (ACB1 [YGR037C]) and (ACC1 [YNR016C]) and (FAS1 [YKL182W] and FAS2 [YPL231W])

5. fatty acid synthase (n-C12:0), EC 2.3.1.85
   Decanoate (n-C10:0) + 3 H+ + Malonyl-CoA + 2 Nicotinamide adenine dinucleotide phosphate - reduced => CO2 + Coenzyme A + Dodecanoate (n-C12:0) + H2O + 2 Nicotinamide adenine dinucleotide phosphate  (cytosol)
   Genes: (ACB1 [YGR037C]) and (ACC1 [YNR016C]) and (FAS1 [YKL182W] and FAS2 [YPL231W])

6. fatty-acyl-ACP hydrolase, EC 3.1.2.14
   Dodecanoyl-ACP (n-C12:0ACP) + H2O <=> acyl carrier protein + Dodecanoate (n-C12:0) + H+  (cytosol)
   Genes: FAS1 [YKL182W] and FAS2 [YPL231W]

7. Acetyl-CoA ACP transacylase, EC 2.3.1.38
   acyl carrier protein + Acetyl-CoA <=> Acetyl-ACP + Coenzyme A  (cytosol)
   Genes: FAS1 [YKL182W] and FAS2 [YPL231W]

8. fatty-acyl-ACP hydrolase, EC 3.1.2.14
   H2O + Myristoyl-ACP (n-C14:0ACP) <=> acyl carrier protein + H+ + tetradecanoate (n-C14:0)  (cytosol)
   Genes: FAS1 [YKL182W] and FAS2 [YPL231W]

9. fatty-acyl-ACP hydrolase, EC 3.1.2.14
   H2O + cis-tetradec-7-enoyl-[acyl-carrier protein] (n-C14:1) <=> acyl carrier protein + H+ + tetradecenoate (n-C14:1)  (cytosol)
   Genes: FAS1 [YKL182W] and FAS2 [YPL231W]

10. fatty-acyl-ACP hydrolase, EC 3.1.2.14
   H2O + Palmitoyl-ACP (n-C16:0ACP) <=> acyl carrier protein + H+ + Hexadecanoate (n-C16:0)  (cytosol)
   Genes: FAS1 [YKL182W] and FAS2 [YPL231W]

11. fatty-acyl-ACP hydrolase, EC 3.1.2.14
   H2O + cis-hexadec-9-enoyl-[acyl-carrier protein] (n-C16:1) <=> acyl carrier protein + H+ + Hexadecenoate (n-C16:1)  (cytosol)
   Genes: FAS1 [YKL182W] and FAS2 [YPL231W]

12. fatty-acyl-ACP hydrolase, EC 3.1.2.14
   H2O + Octadecanoyl-ACP (n-C18:0ACP) <=> acyl carrier protein + H+ + octadecanoate (n-C18:0)  (cytosol)
   Genes: FAS1 [YKL182W] and FAS2 [YPL231W]

13. fatty-acyl-ACP hydrolase, EC 3.1.2.14
   H2O + cis-octadec-11-enoyl-[acyl-carrier protein] (n-C18:1) <=> acyl carrier protein + H+ + octadecenoate (n-C18:1)  (cytosol)
   Genes: FAS1 [YKL182W] and FAS2 [YPL231W]

14. fatty-acyl-ACP hydrolase, EC 3.1.2.14
   H2O + Octadecynoyl-ACP (n-C18:2ACP) <=> acyl carrier protein + H+ + octadecadienoate (n-C18:2)  (cytosol)
   Genes: FAS1 [YKL182W] and FAS2 [YPL231W]

15. Malonyl-CoA-ACP transacylase, EC 2.3.1.39
   acyl carrier protein + Malonyl-CoA <=> Coenzyme A + Malonyl-[acyl-carrier protein]  (cytosol)
   Genes: FAS1 [YKL182W] and FAS2 [YPL231W]

16. fatty-acid--CoA ligase (octadecynoate), EC 6.2.1.3
   ATP + Coenzyme A + octadecadienoate (n-C18:2) <=> AMP + Octadecynoyl-CoA (n-C18:2CoA) + Diphosphate  (cytosol)
   Genes: (FAA4 [YMR246W]) or (FAA3 [YIL009W]) or (FAA1 [YOR317W])

17. fatty-acid--CoA ligase (octadecenoate), EC 6.2.1.3
   ATP + Coenzyme A + octadecenoate (n-C18:1) <=> AMP + Octadecenoyl-CoA (n-C18:1CoA) + Diphosphate  (cytosol)
   Genes: (FAA1 [YOR317W]) or (FAA4 [YMR246W]) or (FAA3 [YIL009W])

18. Oleoyl-CoA desaturase (n-C18:1CoA -> n-C18:2CoA), EC 1.14.19.1
   H+ + Nicotinamide adenine dinucleotide phosphate - reduced + O2 + Octadecenoyl-CoA (n-C18:1CoA) => 2 H2O + Nicotinamide adenine dinucleotide phosphate + Octadecynoyl-CoA (n-C18:2CoA)  (cytosol)

19. fatty-acid--CoA ligase (octadecanoate), EC 6.2.1.3
   ATP + Coenzyme A + octadecanoate (n-C18:0) <=> AMP + Diphosphate + Stearoyl-CoA (n-C18:0CoA)  (cytosol)
   Genes: (FAA1 [YOR317W]) or (FAA4 [YMR246W]) or (FAA3 [YIL009W])

20. stearoyl-CoA desaturase (n-C18:0CoA -> n-C18:1CoA), EC 1.14.19.1
   H+ + Nicotinamide adenine dinucleotide phosphate - reduced + O2 + Stearoyl-CoA (n-C18:0CoA) => 2 H2O + Nicotinamide adenine dinucleotide phosphate + Octadecenoyl-CoA (n-C18:1CoA)  (cytosol)
   Genes: OLE1 [YGL055W]

21. fatty acid synthase (n-C24:0), lumped reaction, EC 2.3.1.85
   9 H+ + 3 Malonyl-CoA + 6 Nicotinamide adenine dinucleotide phosphate - reduced + octadecanoate (n-C18:0) => 3 CO2 + 3 Coenzyme A + 3 H2O + 6 Nicotinamide adenine dinucleotide phosphate + tetracosanoate (n-C24:0)  (cytosol)
   Genes: ELO2 [YCR034W]

22. fatty acid synthase (n-C26:0), EC 2.3.1.85
   3 H+ + Malonyl-CoA + 2 Nicotinamide adenine dinucleotide phosphate - reduced + tetracosanoate (n-C24:0) => CO2 + Coenzyme A + H2O + hexacosanoate (n-C26:0) + 2 Nicotinamide adenine dinucleotide phosphate  (cytosol)
   Genes: ELO3 [YLR372W]

23. fatty-acid--CoA ligase (hexadecenoate), EC 6.2.1.3
   ATP + Coenzyme A + Hexadecenoate (n-C16:1) <=> AMP + Hexadecenoyl-CoA (n-C16:1CoA) + Diphosphate  (cytosol)
   Genes: (FAA1 [YOR317W]) or (FAA4 [YMR246W]) or (FAA3 [YIL009W])

24. fatty-acid--CoA ligase (hexadecanoate), EC 6.2.1.3
   ATP + Coenzyme A + Hexadecanoate (n-C16:0) <=> AMP + Palmitoyl-CoA (n-C16:0CoA) + Diphosphate  (cytosol)
   Genes: (FAA1 [YOR317W]) or (FAA4 [YMR246W]) or (FAA3 [YIL009W])

25. Palmitoyl-CoA desaturase (n-C16:0CoA -> n-C16:1CoA), EC 1.14.19.1
   H+ + Nicotinamide adenine dinucleotide phosphate - reduced + O2 + Palmitoyl-CoA (n-C16:0CoA) => 2 H2O + Hexadecenoyl-CoA (n-C16:1CoA) + Nicotinamide adenine dinucleotide phosphate  (cytosol)
   Genes: OLE1 [YGL055W]

26. fatty-acyl-CoA synthase (n-C18:0CoA), EC 2.3.1.86
   3 H+ + Malonyl-CoA + 2 Nicotinamide adenine dinucleotide phosphate - reduced + Palmitoyl-CoA (n-C16:0CoA) => CO2 + Coenzyme A + H2O + 2 Nicotinamide adenine dinucleotide phosphate + Stearoyl-CoA (n-C18:0CoA)  (cytosol)
   Genes: (ACB1 [YGR037C]) and (ACC1 [YNR016C]) and (FAS1 [YKL182W] and FAS2 [YPL231W])

27. fatty acid synthase (n-C18:0), EC 2.3.1.85
   3 H+ + Hexadecanoate (n-C16:0) + Malonyl-CoA + 2 Nicotinamide adenine dinucleotide phosphate - reduced => CO2 + Coenzyme A + H2O + 2 Nicotinamide adenine dinucleotide phosphate + octadecanoate (n-C18:0)  (cytosol)
   Genes: (ACB1 [YGR037C]) and (ACC1 [YNR016C]) and (FAS1 [YKL182W] and FAS2 [YPL231W])

28. fatty-acid--CoA ligase (tetradecenoate), EC 6.2.1.3
   ATP + Coenzyme A + tetradecenoate (n-C14:1) <=> AMP + Diphosphate + Tetradecenoyl-CoA (n-C14:1CoA)  (cytosol)
   Genes: (FAA1 [YOR317W]) or (FAA4 [YMR246W]) or (FAA3 [YIL009W])

29. fatty-acid--CoA ligase (tetradecanoate), EC 6.2.1.3
   ATP + Coenzyme A + tetradecanoate (n-C14:0) <=> AMP + Diphosphate + Tetradecanoyl-CoA (n-C14:0CoA)  (cytosol)
   Genes: (FAA1 [YOR317W]) or (FAA4 [YMR246W]) or (FAA3 [YIL009W])

30. Myristicoyl-CoA desaturase (n-C14:0CoA -> n-C14:1CoA), EC 1.14.19.1
   H+ + Nicotinamide adenine dinucleotide phosphate - reduced + O2 + Tetradecanoyl-CoA (n-C14:0CoA) => 2 H2O + Nicotinamide adenine dinucleotide phosphate + Tetradecenoyl-CoA (n-C14:1CoA)  (cytosol)

31. fatty-acyl-CoA synthase (n-C16:0CoA), EC 2.3.1.86
   3 H+ + Malonyl-CoA + 2 Nicotinamide adenine dinucleotide phosphate - reduced + Tetradecanoyl-CoA (n-C14:0CoA) => CO2 + Coenzyme A + H2O + 2 Nicotinamide adenine dinucleotide phosphate + Palmitoyl-CoA (n-C16:0CoA)  (cytosol)
   Genes: (ACB1 [YGR037C]) and (FAS1 [YKL182W] and FAS2 [YPL231W]) and (ACC1 [YNR016C])

32. fatty acid synthase (n-C16:0), EC 2.3.1.85
   3 H+ + Malonyl-CoA + 2 Nicotinamide adenine dinucleotide phosphate - reduced + tetradecanoate (n-C14:0) => CO2 + Coenzyme A + H2O + Hexadecanoate (n-C16:0) + 2 Nicotinamide adenine dinucleotide phosphate  (cytosol)
   Genes: (ACB1 [YGR037C]) and (FAS1 [YKL182W] and FAS2 [YPL231W]) and (ACC1 [YNR016C])

33. fatty acid synthase (n-C14:0), EC 2.3.1.85
   Dodecanoate (n-C12:0) + 3 H+ + Malonyl-CoA + 2 Nicotinamide adenine dinucleotide phosphate - reduced => CO2 + Coenzyme A + H2O + 2 Nicotinamide adenine dinucleotide phosphate + tetradecanoate (n-C14:0)  (cytosol)
   Genes: (ACB1 [YGR037C]) and (FAS1 [YKL182W] and FAS2 [YPL231W]) and (ACC1 [YNR016C])

34. fatty acyl-CoA synthase (n-C10:0CoA), EC 2.3.1.86
   3 H+ + Malonyl-CoA + 2 Nicotinamide adenine dinucleotide phosphate - reduced + Octanoyl-CoA (n-C8:0CoA) => CO2 + Coenzyme A + Decanoyl-CoA (n-C10:0CoA) + H2O + 2 Nicotinamide adenine dinucleotide phosphate  (cytosol)
   Genes: (ACB1 [YGR037C]) and (FAS1 [YKL182W] and FAS2 [YPL231W]) and (ACC1 [YNR016C])

35. fatty-acyl-CoA synthase (n-C12:0CoA), EC 2.3.1.86
   Decanoyl-CoA (n-C10:0CoA) + 3 H+ + Malonyl-CoA + 2 Nicotinamide adenine dinucleotide phosphate - reduced => CO2 + Coenzyme A + Dodecanoyl-CoA (n-C12:0CoA) + H2O + 2 Nicotinamide adenine dinucleotide phosphate  (cytosol)
   Genes: (ACB1 [YGR037C]) and (ACC1 [YNR016C]) and (FAS1 [YKL182W] and FAS2 [YPL231W])

36. fatty-acyl-CoA synthase (n-C14:0CoA), EC 2.3.1.86
   Dodecanoyl-CoA (n-C12:0CoA) + 3 H+ + Malonyl-CoA + 2 Nicotinamide adenine dinucleotide phosphate - reduced => CO2 + Coenzyme A + H2O + 2 Nicotinamide adenine dinucleotide phosphate + Tetradecanoyl-CoA (n-C14:0CoA)  (cytosol)
   Genes: (ACB1 [YGR037C]) and (ACC1 [YNR016C]) and (FAS1 [YKL182W] and FAS2 [YPL231W])

37. fatty acyl-CoA synthase (n-C8:0CoA), lumped reaction, EC 2.3.1.86
   Acetyl-CoA + 9 H+ + 3 Malonyl-CoA + 6 Nicotinamide adenine dinucleotide phosphate - reduced => 3 CO2 + 3 Coenzyme A + 3 H2O + 6 Nicotinamide adenine dinucleotide phosphate + Octanoyl-CoA (n-C8:0CoA)  (cytosol)
   Genes: (ACB1 [YGR037C]) and (FAS1 [YKL182W] and FAS2 [YPL231W]) and (ACC1 [YNR016C])

38. fatty acid synthase (n-C8:0), lumped reaction, EC 2.3.1.85
   Acetyl-CoA + 8 H+ + 3 Malonyl-CoA + 6 Nicotinamide adenine dinucleotide phosphate - reduced => 3 CO2 + 4 Coenzyme A + 2 H2O + 6 Nicotinamide adenine dinucleotide phosphate + octanoate (n-C8:0)  (cytosol)
   Genes: (ACB1 [YGR037C]) and (ACC1 [YNR016C]) and (FAS1 [YKL182W] and FAS2 [YPL231W])

39. fatty-acid--CoA ligase (decanoate), peroxisomal, EC 6.2.1.3
   ATP + Coenzyme A + Decanoate (n-C10:0) <=> AMP + Decanoyl-CoA (n-C10:0CoA) + Diphosphate  (peroxisome)
   Genes: FAA2 [YER015W]

40. fatty-acid--CoA ligase (dodecanoate), peroxisomal, EC 6.2.1.3
   ATP + Coenzyme A + Dodecanoate (n-C12:0) <=> AMP + Dodecanoyl-CoA (n-C12:0CoA) + Diphosphate  (peroxisome)
   Genes: FAA2 [YER015W]

41. fatty-acid--CoA ligase (tetradecanoate), peroxisomal, EC 6.2.1.3
   ATP + Coenzyme A + tetradecanoate (n-C14:0) <=> AMP + Diphosphate + Tetradecanoyl-CoA (n-C14:0CoA)  (peroxisome)
   Genes: FAA2 [YER015W]

42. fatty-acid--CoA ligase (tetradecenoate), peroxisomal, EC 6.2.1.3
   ATP + Coenzyme A + tetradecenoate (n-C14:1) <=> AMP + Diphosphate + Tetradecenoyl-CoA (n-C14:1CoA)  (peroxisome)
   Genes: FAA2 [YER015W]

43. fatty-acid--CoA ligase (hexadecanoate), peroxisomal, EC 6.2.1.3
   ATP + Coenzyme A + Hexadecanoate (n-C16:0) <=> AMP + Palmitoyl-CoA (n-C16:0CoA) + Diphosphate  (peroxisome)
   Genes: FAA2 [YER015W]

44. fatty-acid--CoA ligase (hexadecenoate), peroxisomal, EC 6.2.1.3
   ATP + Coenzyme A + Hexadecenoate (n-C16:1) <=> AMP + Hexadecenoyl-CoA (n-C16:1CoA) + Diphosphate  (peroxisome)
   Genes: FAA2 [YER015W]

45. fatty-acid--CoA ligase (n-C24:0), peroxisomal, EC 6.2.1.3
   ATP + Coenzyme A + tetracosanoate (n-C24:0) <=> AMP + Diphosphate + tetracosanoyl-CoA (n-C24:0CoA)  (peroxisome)
   Genes: FAT1 [YBR041W]

46. fatty-acid--CoA ligase (n-C26:0), peroxisomal, EC 6.2.1.3
   ATP + Coenzyme A + hexacosanoate (n-C26:0) <=> AMP + Hexacosanoyl-CoA (n-C26:0CoA) + Diphosphate  (peroxisome)
   Genes: FAT1 [YBR041W]

47. fatty-acid--CoA ligase (octanoate), peroxisomal, EC 6.2.1.2
   ATP + Coenzyme A + octanoate (n-C8:0) <=> AMP + Octanoyl-CoA (n-C8:0CoA) + Diphosphate  (peroxisome)
   Genes: FAA2 [YER015W]

48. _3-hydroxyacyl-CoA dehydrogenase, EC 1.1.1.35
   (S)-3-Hydroxyacyl-CoA + Nicotinamide adenine dinucleotide <=> 3-Oxoacyl-CoA + H+ + Nicotinamide adenine dinucleotide - reduced  (peroxisome)
   Genes: FOX2 [YKR009C]

49. _3-ketoacyl-CoA thiolase, peroxisomal, EC 2.3.1.16
   3-Oxoacyl-CoA + Coenzyme A => Acetyl-CoA + Acyl-CoA  (peroxisome)
   Genes: POT1 [YIL160C]

50. NAD diphosphatase, peroxisomal, EC 3.6.1.22
   H2O + Nicotinamide adenine dinucleotide => AMP + 2 H+ + NMN  (peroxisome)
   Genes: NPY1 [YGL067W]

51. nicotinamide-nucleotide adenylyltransferase, EC 2.7.7.1
   ATP + H+ + NMN => Nicotinamide adenine dinucleotide + Diphosphate  (cytosol)
   Genes: NMA2 [YGR010W]

52. Acetyl-CoA ACP transacylase, EC 2.3.1.38
   acyl carrier protein + Acetyl-CoA <=> Acetyl-ACP + Coenzyme A  (mitochondria)
   Genes: CEM1 [YER061C]

53. fatty acyl-ACP synthase (n-C8:0ACP), mitochondrial, lumped reaction
   Acetyl-ACP + 9 H+ + 3 Malonyl-[acyl-carrier protein] + 6 Nicotinamide adenine dinucleotide phosphate - reduced => 3 acyl carrier protein + 3 CO2 + 3 H2O + 6 Nicotinamide adenine dinucleotide phosphate + Octanoyl-ACP (n-C8:0ACP)  (mitochondria)
   Genes: (ACP1 [YKL192C]) and (CEM1 [YER061C]) and (OAR1 [YKL055C]) and (MCT1 [YOR221C])

54. Malonyl-CoA-ACP transacylase, mitochondrial, EC 2.3.1.39
   acyl carrier protein + Malonyl-CoA <=> Coenzyme A + Malonyl-[acyl-carrier protein]  (mitochondria)
   Genes: MCT1 [YOR221C]

55. fatty-acyl-ACP synthase (n-C10:0ACP), mitochondrial
   3 H+ + Malonyl-[acyl-carrier protein] + 2 Nicotinamide adenine dinucleotide phosphate - reduced + Octanoyl-ACP (n-C8:0ACP) => acyl carrier protein + CO2 + Decanoyl-ACP (n-C10:0ACP) + H2O + 2 Nicotinamide adenine dinucleotide phosphate  (mitochondria)
   Genes: (ACP1 [YKL192C]) and (CEM1 [YER061C]) and (OAR1 [YKL055C]) and (MCT1 [YOR221C])

56. fatty-acyl-ACP synthase (n-C12:0ACP), mitochondrial
   Decanoyl-ACP (n-C10:0ACP) + 3 H+ + Malonyl-[acyl-carrier protein] + 2 Nicotinamide adenine dinucleotide phosphate - reduced => acyl carrier protein + CO2 + Dodecanoyl-ACP (n-C12:0ACP) + H2O + 2 Nicotinamide adenine dinucleotide phosphate  (mitochondria)
   Genes: (ACP1 [YKL192C]) and (CEM1 [YER061C]) and (OAR1 [YKL055C]) and (MCT1 [YOR221C])

57. fatty-acyl-ACP synthase (n-C14:0ACP), mitochondrial
   Dodecanoyl-ACP (n-C12:0ACP) + 3 H+ + Malonyl-[acyl-carrier protein] + 2 Nicotinamide adenine dinucleotide phosphate - reduced => acyl carrier protein + CO2 + H2O + Myristoyl-ACP (n-C14:0ACP) + 2 Nicotinamide adenine dinucleotide phosphate  (mitochondria)
   Genes: (ACP1 [YKL192C]) and (CEM1 [YER061C]) and (OAR1 [YKL055C]) and (MCT1 [YOR221C])

58. fatty-acyl-ACP synthase (n-C16:0ACP), mitochondrial
   3 H+ + Malonyl-[acyl-carrier protein] + Myristoyl-ACP (n-C14:0ACP) + 2 Nicotinamide adenine dinucleotide phosphate - reduced => acyl carrier protein + CO2 + H2O + 2 Nicotinamide adenine dinucleotide phosphate + Palmitoyl-ACP (n-C16:0ACP)  (mitochondria)
   Genes: (ACP1 [YKL192C]) and (OAR1 [YKL055C]) and (CEM1 [YER061C]) and (MCT1 [YOR221C])

59. fatty-acyl-ACP synthase (n-C18:0ACP), mitochondrial
   3 H+ + Malonyl-[acyl-carrier protein] + 2 Nicotinamide adenine dinucleotide phosphate - reduced + Palmitoyl-ACP (n-C16:0ACP) => acyl carrier protein + CO2 + H2O + 2 Nicotinamide adenine dinucleotide phosphate + Octadecanoyl-ACP (n-C18:0ACP)  (mitochondria)
   Genes: (ACP1 [YKL192C]) and (CEM1 [YER061C]) and (OAR1 [YKL055C]) and (MCT1 [YOR221C])

60. fatty-acyl-ACP synthase (n-C18:1ACP), mitochondrial
   4 H+ + Malonyl-[acyl-carrier protein] + 3 Nicotinamide adenine dinucleotide phosphate - reduced + O2 + Palmitoyl-ACP (n-C16:0ACP) => acyl carrier protein + CO2 + 3 H2O + 3 Nicotinamide adenine dinucleotide phosphate + cis-octadec-11-enoyl-[acyl-carrier protein] (n-C18:1)  (mitochondria)
   Genes: (ACP1 [YKL192C]) and (OAR1 [YKL055C]) and (CEM1 [YER061C]) and (MCT1 [YOR221C])

61. fatty-acyl-ACP synthase (n-C18:2ACP), mitochondrial
   5 H+ + Malonyl-[acyl-carrier protein] + 4 Nicotinamide adenine dinucleotide phosphate - reduced + 2 O2 + Palmitoyl-ACP (n-C16:0ACP) => acyl carrier protein + CO2 + 5 H2O + 4 Nicotinamide adenine dinucleotide phosphate + Octadecynoyl-ACP (n-C18:2ACP)  (mitochondria)
   Genes: (ACP1 [YKL192C]) and (OAR1 [YKL055C]) and (CEM1 [YER061C]) and (MCT1 [YOR221C])

62. fatty-acyl-ACP synthase (n-C16:1ACP), mitochondrial
   4 H+ + Malonyl-[acyl-carrier protein] + Myristoyl-ACP (n-C14:0ACP) + 3 Nicotinamide adenine dinucleotide phosphate - reduced + O2 => acyl carrier protein + CO2 + 3 H2O + cis-hexadec-9-enoyl-[acyl-carrier protein] (n-C16:1) + 3 Nicotinamide adenine dinucleotide phosphate  (mitochondria)
   Genes: (ACP1 [YKL192C]) and (OAR1 [YKL055C]) and (CEM1 [YER061C]) and (MCT1 [YOR221C])

63. fatty-acyl-ACP synthase (n-C14:1ACP), mitochondrial
   Dodecanoyl-ACP (n-C12:0ACP) + 4 H+ + Malonyl-[acyl-carrier protein] + 3 Nicotinamide adenine dinucleotide phosphate - reduced + O2 => acyl carrier protein + CO2 + 3 H2O + 3 Nicotinamide adenine dinucleotide phosphate + cis-tetradec-7-enoyl-[acyl-carrier protein] (n-C14:1)  (mitochondria)
   Genes: (ACP1 [YKL192C]) and (CEM1 [YER061C]) and (OAR1 [YKL055C]) and (MCT1 [YOR221C])

Genes: ERG10, ACC1, FAS1, FAS2, CEM1, OLE1, FAA2, FAA1, FAA4, FAA3, FAT1, ACB1, ACP1, OAR1, MCT1, ELO2, ELO3, FOX2, POT1, NPY1, NMA2

Subsystem: Fatty Acid Biosynthesis